Amino sugar and nucleotide sugar metabolism - Cutibacterium acnes TypeIA2 P.acn17
KEGG pathway pav00520
Organism: Cutibacterium acnes TypeIA2 P.acn17 (Prokaryotes > Bacteria > Actinomycetota > Cutibacterium)
Derived from the reference map by orthology, which does not show that the pathway is active here.
Only part of this genome's gene assignments is listed here.
Class: Metabolism > Glycan biosynthesis and metabolism

[UDP-MurNAc biosynthesis, Fru-6P => UDP-MurNAc (module M00995, complete in this genome)]
(1) D-Fructose 6-phosphate => D-Glucosamine 6-phosphate. L-Glutamine + D-Fructose 6-phosphate <=> L-Glutamate + D-Glucosamine 6-phosphate (R00768, EC 2.6.1.16). Catalysed by glutamine---fructose-6-phosphate transaminase (isomerizing): TIA2EST22_08805.
(2) D-Glucosamine 6-phosphate <=> alpha-D-Glucosamine 1-phosphate. alpha-D-Glucosamine 1-phosphate <=> D-Glucosamine 6-phosphate (R02060, EC 5.4.2.10). Catalysed by phosphoglucosamine mutase: TIA2EST22_08835.
(3) alpha-D-Glucosamine 1-phosphate => N-Acetyl-alpha-D-glucosamine 1-phosphate. Acetyl-CoA + alpha-D-Glucosamine 1-phosphate <=> CoA + N-Acetyl-alpha-D-glucosamine 1-phosphate (R05332, EC 2.3.1.157). Catalysed by bifunctional UDP-N-acetylglucosamine pyrophosphorylase / glucosamine-1-phosphate N-acetyltransferase: TIA2EST22_02650.
(4) N-Acetyl-alpha-D-glucosamine 1-phosphate => UDP-N-acetyl-alpha-D-glucosamine. UTP + N-Acetyl-alpha-D-glucosamine 1-phosphate <=> Diphosphate + UDP-N-acetyl-alpha-D-glucosamine (R00416, EC 2.7.7.23). Catalysed by UDP-N-acetylglucosamine/UDP-N-acetylgalactosamine diphosphorylase: TIA2EST22_04590; bifunctional UDP-N-acetylglucosamine pyrophosphorylase / glucosamine-1-phosphate N-acetyltransferase: TIA2EST22_02650.
(5) UDP-N-acetyl-alpha-D-glucosamine => UDP-N-acetyl-3-(1-carboxyvinyl)-D-glucosamine. Phosphoenolpyruvate + UDP-N-acetyl-alpha-D-glucosamine <=> UDP-N-acetyl-3-(1-carboxyvinyl)-D-glucosamine + Orthophosphate (R00660, EC 2.5.1.7). Catalysed by UDP-N-acetylglucosamine 1-carboxyvinyltransferase: TIA2EST22_06100.
(6) UDP-N-acetyl-3-(1-carboxyvinyl)-D-glucosamine => UDP-N-acetylmuramate. UDP-N-acetylmuramate + NAD+ <=> UDP-N-acetyl-3-(1-carboxyvinyl)-D-glucosamine + NADH + H+ (R03191, EC 1.3.1.98). Catalysed by UDP-N-acetylmuramate dehydrogenase: murB (TIA2EST22_09260). Alternatively: UDP-N-acetylmuramate + NADP+ <=> UDP-N-acetyl-3-(1-carboxyvinyl)-D-glucosamine + NADPH + H+ (R03192, EC 1.3.1.98). Catalysed by UDP-N-acetylmuramate dehydrogenase: murB.

[UDP-Glc biosynthesis, Glc => UDP-Glc (module M00549, complete in this genome)]
(1) alpha-D-Glucose => alpha-D-Glucose 6-phosphate. ATP + alpha-D-Glucose <=> ADP + alpha-D-Glucose 6-phosphate (R01786, EC 2.7.1.2). Catalysed by glucokinase: TIA2EST22_03660. Alternatively: Polyphosphate + alpha-D-Glucose <=> Polyphosphate + alpha-D-Glucose 6-phosphate (R02189, EC 2.7.1.63). Catalysed by polyphosphate glucokinase: TIA2EST22_10350.
(2) alpha-D-Glucose 6-phosphate <=> D-Glucose 1-phosphate. D-Glucose 1-phosphate <=> alpha-D-Glucose 6-phosphate (R00959, EC 5.4.2.2). Catalysed by phosphoglucomutase: TIA2EST22_05490.
(3) D-Glucose 1-phosphate <=> UDP-glucose. UTP + D-Glucose 1-phosphate <=> Diphosphate + UDP-glucose (R00289, EC 2.7.7.9). Catalysed by UTP--glucose-1-phosphate uridylyltransferase: TIA2EST22_02435.

[GDP-Man biosynthesis, Fru-6P => GDP-Man (module M01000, complete in this genome)]
(1) D-Fructose 6-phosphate <=> D-Mannose 6-phosphate. D-Mannose 6-phosphate <=> D-Fructose 6-phosphate (R00772, EC 5.3.1.8). Catalysed by mannose-6-phosphate isomerase: TIA2EST22_00050, TIA2EST22_02230.
(2) D-Mannose 6-phosphate <=> D-Mannose 1-phosphate (R01818, EC 5.4.2.8). Catalysed by phosphomannomutase: TIA2EST22_08460.
(3) D-Mannose 1-phosphate <=> GDP-mannose. GTP + D-Mannose 1-phosphate <=> Diphosphate + GDP-mannose (R00885, EC 2.7.7.13). Catalysed by mannose-1-phosphate guanylyltransferase: TIA2EST22_08320.

[Further reactions]
N-Acetyl-alpha-D-galactosamine 1-phosphate <=> UDP-N-acetyl-D-galactosamine. UTP + N-Acetyl-alpha-D-galactosamine 1-phosphate <=> Diphosphate + UDP-N-acetyl-D-galactosamine (R10183, EC 2.7.7.83). Catalysed by UDP-N-acetylglucosamine/UDP-N-acetylgalactosamine diphosphorylase: TIA2EST22_04590.
UDP-glucose => UDP-glucuronate. UDP-glucose + H2O + 2 NAD+ <=> UDP-glucuronate + 2 NADH + 2 H+ (R00286, EC 1.1.1.22). Catalysed by UDPglucose 6-dehydrogenase: TIA2EST22_02975.
alpha-D-Galactose => alpha-D-Galactose 1-phosphate. ATP + alpha-D-Galactose <=> ADP + alpha-D-Galactose 1-phosphate (R01092, EC 2.7.1.6). Catalysed by galactokinase: TIA2EST22_10710, TIA2EST22_11215.
UDP-glucose <=> UDP-alpha-D-galactose (R00291, EC 5.1.3.2). Catalysed by UDP-glucose 4-epimerase: TIA2EST22_00330.
D-Glucosamine 6-phosphate => D-Fructose 6-phosphate. D-Glucosamine 6-phosphate + H2O <=> D-Fructose 6-phosphate + Ammonia (R00765, EC 3.5.99.6). Catalysed by glucosamine-6-phosphate deaminase: nagB (TIA2EST22_02370).
UDP-N-acetyl-alpha-D-glucosamine <=> UDP-N-acetyl-D-mannosamine (R00420, EC 5.1.3.14). Catalysed by UDP-N-acetylglucosamine 2-epimerase (non-hydrolysing): TIA2EST22_00745.
N-Acetyl-D-mannosamine 6-phosphate <=> N-Acetyl-D-glucosamine 6-phosphate. N-Acetyl-D-glucosamine 6-phosphate <=> N-Acetyl-D-mannosamine 6-phosphate (R02087, EC 5.1.3.9). Catalysed by N-acylglucosamine-6-phosphate 2-epimerase: TIA2EST22_09775.
N-Acetyl-D-glucosamine 6-phosphate => D-Glucosamine 6-phosphate. N-Acetyl-D-glucosamine 6-phosphate + H2O <=> D-Glucosamine 6-phosphate + Acetate (R02059, EC 3.5.1.25). Catalysed by N-acetylglucosamine-6-phosphate deacetylase: TIA2EST22_02410.
N-Acetyl-D-glucosamine => N-Acetyl-D-glucosamine 6-phosphate. Protein N(pi)-phospho-L-histidine + N-Acetyl-D-glucosamine <=> Protein histidine + N-Acetyl-D-glucosamine 6-phosphate (R05199, EC 2.7.1.193). Catalysed by sugar PTS system EIIA component: TIA2EST22_01495, TIA2EST22_03435; N-acetylglucosamine PTS system EIICBA or EIICB component: TIA2EST22_03415.
D-Glucosamine => D-Glucosamine 6-phosphate. ATP + D-Glucosamine <=> ADP + D-Glucosamine 6-phosphate (R01961, EC 2.7.1.8). Catalysed by glucosamine kinase: TIA2EST22_05680.
Chitobiose => N-Acetyl-D-glucosamine. Chitobiose + H2O <=> 2 N-Acetyl-D-glucosamine (R00022, EC 3.2.1.52). Catalysed by beta-N-acetylhexosaminidase: TIA2EST22_08080, TIA2EST22_10565; hexosaminidase: TIA2EST22_00315, TIA2EST22_08925.
N-Acetylmuramic acid 6-phosphate <=> N-Acetyl-D-glucosamine 6-phosphate. (R)-Lactate + N-Acetyl-D-glucosamine 6-phosphate <=> N-Acetylmuramic acid 6-phosphate + H2O (R08555, EC 4.2.1.126). Catalysed by N-acetylmuramic acid 6-phosphate etherase: murQ (TIA2EST22_05665).
N-Acetylmuramate => N-Acetylmuramic acid 6-phosphate. N-Acetylmuramate + Protein N(pi)-phospho-L-histidine <=> N-Acetylmuramic acid 6-phosphate + Protein histidine (R08559, EC 2.7.1.192). Catalysed by sugar PTS system EIIA component: TIA2EST22_01495, TIA2EST22_03435.
alpha-D-Glucose 6-phosphate <=> beta-D-Fructose 6-phosphate (R02740, EC 5.3.1.9). Catalysed by glucose-6-phosphate isomerase: pgi (TIA2EST22_10400).
alpha-D-Glucose 6-phosphate <=> D-Fructose 6-phosphate (R13199, EC 5.3.1.9). Catalysed by glucose-6-phosphate isomerase: pgi.
D-Glucose 1-phosphate <=> ADP-glucose. ATP + D-Glucose 1-phosphate <=> Diphosphate + ADP-glucose (R00948, EC 2.7.7.27). Catalysed by glucose-1-phosphate adenylyltransferase: TIA2EST22_03230.
D-Glucose 1-phosphate => dTDP-glucose. dTTP + D-Glucose 1-phosphate <=> Diphosphate + dTDP-glucose (R02328, EC 2.7.7.24). Catalysed by glucose-1-phosphate thymidylyltransferase: TIA2EST22_11220.
Arabinan => L-Arabinose. Arabinan + H2O <=> Arabinan + L-Arabinose (R01762, EC 3.2.1.55). Catalysed by alpha-L-arabinofuranosidase: TIA2EST22_11430.
D-Glucose => alpha-D-Glucose 6-phosphate. Protein N(pi)-phospho-L-histidine + D-Glucose <=> Protein histidine + alpha-D-Glucose 6-phosphate (R02738, EC 2.7.1.199). Catalysed by sugar PTS system EIIA component: TIA2EST22_01495, TIA2EST22_03435; glucose PTS system EIICB or EIICBA component: TIA2EST22_01500.

[Modules complete in this genome]
UDP-Glc biosynthesis, Glc => UDP-Glc (M00549)
UDP-GlcNAc biosynthesis, prokaryotes, Fru-6P => UDP-GlcNAc (M00909)
UDP-MurNAc biosynthesis, Fru-6P => UDP-MurNAc (M00995)
GDP-Man biosynthesis, Fru-6P => GDP-Man (M01000)
